Lactobacillus salivarius JCM1046 (Tjmoutinho/Lactobacillus): D-Glutamine and D-glutamate metabolism
Organism: Ligilactobacillus salivarius
3 reactions and 3 genes.
The model file names no subsystems; reactions are grouped by the subsystem or pathway that their identifiers have in BiGG, VMH, KEGG or MetaCyc, so a group may be only a fragment of its pathway.

reaction | equation | compartment | EC | gene rule | PMID
rxn00193_c: glutamate racemase | L-Glutamate <=> D-Glutamate | cytosol | 5.1.1.3 | 1624_._19_._peg_._830 or 1624_._19_._peg_._854 | -
rxn02008_c: UDP-N-acetylmuramoyl-L-alanine:D-glutamate ligase(ADP-forming) | ATP + D-Glutamate + UDP-N-acetylmuramoyl-L-alanine => ADP + Phosphate + H+ + UDP-N-acetylmuramoyl-L-alanyl-D-glutamate | cytosol | 6.3.2.9 | 1624_._19_._peg_._1020 | -
rxn02286_c: UDP-N-acetylmuramate:L-alanine ligase (ADP-forming) | ATP + L-Alanine + UDP-MurNAc => ADP + Phosphate + H+ + UDP-N-acetylmuramoyl-L-alanine | cytosol | 6.3.2.8 | - | -

Genes: 1624_._19_._peg_._1020, 1624_._19_._peg_._830, 1624_._19_._peg_._854